One subsystem of AGORA2 Cutibacterium acnes J139, a genome-scale metabolic model of Cutibacterium acnes J139, version 2.01: 5 reactions and 8 genes.

reaction | equation | compartment | EC | gene rule | PMID
Alanyl Aminopeptidase (Cys-Gly) | L-cysteinylglycine + H2O => L-cysteine + Glycine | cytosol | 3.4.11.1, 3.4.11.2, 3.4.11.23, 3.4.13.-, 3.4.13.18 | (HMPREF9206_RS00750 or HMPREF9206_RS04225) or HMPREF9206_RS04380 or HMPREF9206_RS12605 or HMPREF9206_RS12605 or WP_002513792.1 | -
Gamma-Glutamylcysteine Synthetase | ATP + L-cysteine + L-glutamate => ADP + gamma-L-Glutamyl-L-cysteine + H+ + phosphate | cytosol | 6.3.2.2 | - | -
Glutathione Synthetase | ATP + gamma-L-Glutamyl-L-cysteine + Glycine => ADP + Reduced glutathione + H+ + phosphate | cytosol | 6.3.2.3 | - | -
Gamma-glutamyltransferase | L-cysteinylglycine + L-glutamate => Reduced glutathione + H2O | cytosol | 2.3.2.2 | - | -
trypanothione:hydroperoxide oxidoreductase | N1,N8-Bis(glutathionyl)spermidine + Hydroperoxide <=> H2O + ROH + Trypanothione disulfide | cytosol | - | WP_002512661.1 or WP_002514430.1 or WP_002522173.1 | -

Genes: HMPREF9206_RS00750, HMPREF9206_RS04225, HMPREF9206_RS04380, HMPREF9206_RS12605, WP_002513792.1, WP_002512661.1, WP_002514430.1, WP_002522173.1

Subsystem: Glutathione metabolism